D-Glutamine and D-glutamate metabolism in Clostridium botulinum (strain Hall / ATCC 3502 / NCTC 13319 / Type A)
Subsystem of Path2Models BMID000000140359, a genome-scale metabolic model of Clostridium botulinum (strain Hall / ATCC 3502 / NCTC 13319 / Type A). It holds 7 reactions and 20 genes.
The model assigns no subsystems; reactions are grouped by the KEGG pathway of their KEGG reaction, so a group may be only a fragment of its pathway. Arrows are two-way because the pipeline did not curate directions.

1. L-Glutamine amidohydrolase (MNXR32746_i), EC 1.4.1.13, 1.4.7.1, 3.5.1.2, 3.5.1.38, 4.3.3.6, 6.3.5.4, 6.3.5.5
   H2O + L-glutamine zwitterion <-> NH4(+) + L-glutamate  (intracellular)
   Genes: CLC_2684 or CLC_3543 or MetaCyc_GIWX_2543_MONOMER or MetaCyc_GIWX_2640_MONOMER or MetaCyc_GIWX_1639_MONOMER or MetaCyc_GIWX_2648_MONOMER or MetaCyc_GIWX_3194_MONOMER

2. L-glutamate:NAD+ oxidoreductase (deaminating) (MNXR32818_i), EC 1.4.1.2, 1.4.1.3, 1.4.1.4
   H2O + NAD(+) + L-glutamate <-> H(+) + NADH(2-) + NH4(+) + 2-oxoglutarate  (intracellular)
   Genes: CLC_1753 or CLC_1067 or CLC_1671 or CLC_1746 or CLC_2245 or CLC_3246 or MetaCyc_GIWX_1721_MONOMER

3. L-Glutamate:NADP+ oxidoreductase (deaminating) (MNXR33333_i), EC 1.4.1.13, 1.4.1.2, 1.4.1.3, 1.4.1.4
   H2O + NADP(+) + L-glutamate <-> H(+) + NH4(+) + 2-oxoglutarate + NADPH  (intracellular)
   Genes: CLC_1067 or CLC_1671 or CLC_1746 or CLC_1753 or CLC_2245 or CLC_3246 or MetaCyc_GIWX_1639_MONOMER or MetaCyc_GIWX_3194_MONOMER

4. D-Glutamine amidohydrolase (MNXR6613_i), EC 3.5.1.2, 3.5.1.35, 3.5.1.38
   NH4(+) + D-glutamate <-> D-glutamine + H2O  (intracellular)
   Genes: CLC_2684

5. glutamate racemase (MNXR31606_i), EC 5.1.1.3
   L-glutamate <-> D-glutamate  (intracellular)
   Genes: CLC_3542 or MetaCyc_GIWX_3475_MONOMER

6. UDP-N-acetylmuramoyl-L-alanine:D-glutamate ligase(ADP-forming) (MNXR5205_i), EC 6.3.2.9
   H(+) + ADP + phosphate + UDP-N-acetylmuramoyl-L-alanyl-D-glutamate(4-) <-> UDP-N-acetylmuramoyl-L-alaninate(3-) + ATP + D-glutamate  (intracellular)
   Genes: CLC_3480 or MetaCyc_GIWX_3421_MONOMER

7. UDP-N-acetylmuramate:L-alanine ligase (ADP-forming) (MNXR55986_i), EC 6.3.2.8
   H(+) + UDP-N-acetylmuramoyl-L-alaninate(3-) + ADP + phosphate <-> ATP + L-alanine zwitterion + UDP-N-acetyl-alpha-D-muramate  (intracellular)
   Genes: CLC_3526 or MetaCyc_GIWX_3460_MONOMER

Genes: CLC_1753, CLC_1067, CLC_1671, CLC_1746, CLC_2245, CLC_3246, MetaCyc_GIWX_1721_MONOMER, CLC_2684, CLC_3543, MetaCyc_GIWX_2543_MONOMER, MetaCyc_GIWX_2640_MONOMER, MetaCyc_GIWX_1639_MONOMER, MetaCyc_GIWX_2648_MONOMER, MetaCyc_GIWX_3194_MONOMER, CLC_3526, MetaCyc_GIWX_3460_MONOMER, CLC_3480, MetaCyc_GIWX_3421_MONOMER, CLC_3542, MetaCyc_GIWX_3475_MONOMER